Cardiolipin Biosynthesis CL(18:1(11Z)/22:5(7Z,10Z,13Z,16Z,19Z)/18:1(9Z)/22:5(7Z,10Z,13Z,16Z,19Z)) (SMP0070711, PW071727)

Organism: Mus musculus
Category: Metabolic

Description:
Cardiolipin (CL) is an important component of the inner mitochondrial membrane where it constitutes about 20% of the total lipid composition. It is essential for the optimal function of numerous enzymes that are involved in mitochondrial energy metabolism (Wikipedia). Cardiolipin biosynthesis occurs mainly in the mitochondria, but there also exists an alternative synthesis route for CDP-diacylglycerol that takes place in the endoplasmic reticulum. This second route may supplement this pathway. All membrane-localized enzymes are coloured dark green in the image. First, dihydroxyacetone phosphate (or glycerone phosphate) from glycolysis is used by the cytosolic enzyme glycerol-3-phosphate dehydrogenase [NAD(+)] to synthesize sn-glycerol 3-phosphate. Second, the mitochondrial outer membrane enzyme glycerol-3-phosphate acyltransferase esterifies an acyl-group to the sn-1 position of sn-glycerol 3-phosphate to form 1-acyl-sn-glycerol 3-phosphate (lysophosphatidic acid or LPA). Third, the enzyme 1-acyl-sn-glycerol-3-phosphate acyltransferase converts LPA into phosphatidic acid (PA or 1,2-diacyl-sn-glycerol 3-phosphate) by esterifying an acyl-group to the sn-2 position of the glycerol backbone. PA is then transferred to the inner mitochondrial membrane to continue cardiolipin synthesis. Fourth, magnesium-dependent phosphatidate cytidylyltransferase catalyzes the conversion of PA into CDP-diacylglycerol. Fifth, CDP-diacylglycerol--glycerol-3-phosphate 3-phosphatidyltransferase synthesizes phosphatidylglycerophosphate (PGP). Sixth, phosphatidylglycerophosphatase and protein-tyrosine phosphatase dephosphorylates PGP to form phosphatidylglycerol (PG). Last, cardiolipin synthase catalyzes the synthesis of cardiolipin by transferring a phosphatidyl group from a second CDP-diacylglycerol to PG. It requires a divalent metal cation cofactor.

Proteins:
Glycerol-3-phosphate acyltransferase 1, mitochondrial (Gpam, Q61586); Phosphatidylglycerophosphatase and protein-tyrosine phosphatase 1 (Ptpmt1, Q66GT5); CDP-diacylglycerol--glycerol-3-phosphate 3-phosphatidyltransferase, mitochondrial (Pgs1, Q8BHF7); Phosphatidate cytidylyltransferase 2 (Cds2, Q99L43); 1-acyl-sn-glycerol-3-phosphate acyltransferase epsilon (Agpat5, Q9D1E8); Cardiolipin synthase (CMP-forming) (Crls1, Q80ZM8); Glycerol-3-phosphate dehydrogenase [NAD(+)], cytoplasmic (Gpd1, P13707)

Metabolites:
CDP-DG(18:1(11Z)/22:5(7Z,10Z,13Z,16Z,19Z)); CDP-DG(18:1(9Z)/22:5(7Z,10Z,13Z,16Z,19Z)); CL(18:1(11Z)/22:5(7Z,10Z,13Z,16Z,19Z)/18:1(9Z)/22:5(7Z,10Z,13Z,16Z,19Z)); Clupanodonoyl-CoA; Coenzyme A; Cytidine monophosphate; Cytidine triphosphate; Dihydroxyacetone phosphate; Glycerol 3-phosphate; Hydrogen Ion; LPA(18:1(11Z)/0:0); NAD; NADH; PA(18:1(11Z)/22:5(7Z,10Z,13Z,16Z,19Z)); PG(18:1(11Z)/22:5(7Z,10Z,13Z,16Z,19Z)); PGP(18:1(11Z)/22:5(7Z,10Z,13Z,16Z,19Z)); Phosphate; Pyrophosphate; Water; cis-Vaccenoyl-CoA

Reactions:
1. NADH + Dihydroxyacetone phosphate + Hydrogen Ion => NAD + Glycerol 3-phosphate; catalyst: Glycerol-3-phosphate dehydrogenase [NAD(+)], cytoplasmic (Gpd1)
2. Glycerol 3-phosphate + cis-Vaccenoyl-CoA => Coenzyme A + LPA(18:1(11Z)/0:0); catalyst: Glycerol-3-phosphate acyltransferase 1, mitochondrial (Gpam)
3. Clupanodonoyl-CoA + LPA(18:1(11Z)/0:0) => Coenzyme A + PA(18:1(11Z)/22:5(7Z,10Z,13Z,16Z,19Z)); catalyst: 1-acyl-sn-glycerol-3-phosphate acyltransferase epsilon (Agpat5)
4. Transport: PA(18:1(11Z)/22:5(7Z,10Z,13Z,16Z,19Z)) [Mitochondrial Outer Membrane] => PA(18:1(11Z)/22:5(7Z,10Z,13Z,16Z,19Z)) [Mitochondrial Inner Membrane]
5. Cytidine triphosphate + PA(18:1(11Z)/22:5(7Z,10Z,13Z,16Z,19Z)) => CDP-DG(18:1(11Z)/22:5(7Z,10Z,13Z,16Z,19Z)) + Pyrophosphate; catalyst: Phosphatidate cytidylyltransferase 2 (Cds2); EC 2.7.7.41
6. CDP-DG(18:1(11Z)/22:5(7Z,10Z,13Z,16Z,19Z)) + Glycerol 3-phosphate => Cytidine monophosphate + PGP(18:1(11Z)/22:5(7Z,10Z,13Z,16Z,19Z)); catalyst: CDP-diacylglycerol--glycerol-3-phosphate 3-phosphatidyltransferase, mitochondrial (Pgs1); EC 2.7.8.5
7. Water + PGP(18:1(11Z)/22:5(7Z,10Z,13Z,16Z,19Z)) => Phosphate + PG(18:1(11Z)/22:5(7Z,10Z,13Z,16Z,19Z)); catalyst: Phosphatidylglycerophosphatase and protein-tyrosine phosphatase 1 (Ptpmt1)
8. CDP-DG(18:1(9Z)/22:5(7Z,10Z,13Z,16Z,19Z)) + PG(18:1(11Z)/22:5(7Z,10Z,13Z,16Z,19Z)) => Cytidine monophosphate + CL(18:1(11Z)/22:5(7Z,10Z,13Z,16Z,19Z)/18:1(9Z)/22:5(7Z,10Z,13Z,16Z,19Z)); catalyst: Cardiolipin synthase (CMP-forming) (Crls1)

Linked pathways:
Glycolysis via Dihydroxyacetone phosphate